Pathway: Benzoate degradation - Arthrobacter sp. MN05-02
KEGG pathway artm00362
Organism: Arthrobacter sp. MN05-02 (Prokaryotes > Bacteria > Actinomycetota > Arthrobacter)
The steps and any description are KEGG's general ones. This genome's genes are matched to them by orthology.
Only part of this genome's gene assignments is listed here.
Class: Metabolism > Xenobiotics biodegradation and metabolism

## Reactions
  3-Oxoadipyl-CoA => Succinyl-CoA + Acetyl-CoA. Succinyl-CoA + Acetyl-CoA <=> CoA + 3-Oxoadipyl-CoA (R00829, EC 2.3.1.16). Catalysed by acetyl-CoA acyltransferase: fadA (MN0502_18470).
  3-Oxopimeloyl-CoA => Glutaryl-CoA. 3-Oxopimeloyl-CoA + CoA <=> Glutaryl-CoA + Acetyl-CoA (R05586, EC 2.3.1.16). Catalysed by acetyl-CoA acyltransferase: fadA.
  Glutaryl-CoA => Crotonoyl-CoA. Glutaryl-CoA + Electron-transferring flavoprotein <=> Crotonoyl-CoA + Reduced electron-transferring flavoprotein + CO2 (R02488, EC 1.3.8.6). Catalysed by glutaryl-CoA dehydrogenase: gcdH_1 (MN0502_04320), gcdH_2 (MN0502_11560).
  Acetoacetyl-CoA => Acetyl-CoA. 2 Acetyl-CoA <=> CoA + Acetoacetyl-CoA (R00238, EC 2.3.1.16). Catalysed by acetyl-CoA acyltransferase: fadA.
